Steroid biosynthesis in an organism or community that the file does not name
Subsystem of KEGGMatrix (TheMEMOLab/SalmonMicrobialGenomeAtlas_SMGA), a genome-scale metabolic model of an organism or community that the file does not name. It holds 53 reactions.
The model file names no subsystems; reactions are grouped by the subsystem or pathway that their identifiers have in BiGG, VMH, KEGG or MetaCyc, so a group may be only a fragment of its pathway.

- 2 frdp ⇌ Diphosphate + Presqualene diphosphate in the cytosol. Farnesyl-diphosphate:farnesyl-diphosphate farnesyltransferase, no gene assigned.
- H+ + Nicotinamide adenine dinucleotide phosphate - reduced + Presqualene diphosphate ⇌ Diphosphate + Nicotinamide adenine dinucleotide phosphate + sql in the cytosol. Presqualene diphosphate:farnesyl-diphosphate farnesyltransferase, no gene assigned.
- O2 + H+ + Nicotinamide adenine dinucleotide phosphate - reduced + sql ⇌ H2O + Nicotinamide adenine dinucleotide phosphate + S Squalene 2 3 epoxide C30H50O in the cytosol. Squalene,hydrogen-donor:oxygen oxidoreductase (2,3-epoxidizing), no gene assigned.
- S Squalene 2 3 epoxide C30H50O ⇌ Lanosterol C30H50O in the cytosol. (S)-2,3-Epoxysqualene mutase (cyclizing, lanosterol-forming), no gene assigned.
- H+ + Nicotinamide adenine dinucleotide phosphate - reduced + Lanosterol C30H50O ⇌ Nicotinamide adenine dinucleotide phosphate + 24,25-Dihydrolanosterol in the cytosol. lanosterol delta24-reductase, no gene assigned.
- 3 O2 + 3 H+ + 3 Nicotinamide adenine dinucleotide phosphate - reduced + Lanosterol C30H50O ⇌ 4 H2O + 3 Nicotinamide adenine dinucleotide phosphate + for + 4 4 dimethylcholesta 8 14 24 trienol C29H46O in the cytosol. Lanosterol,NADPH:oxygen oxidoreductase (14-methyl cleaving), no gene assigned.
- Nicotinamide adenine dinucleotide phosphate + 4 4 dimethylzymosterol C29H48O ⇌ H+ + Nicotinamide adenine dinucleotide phosphate - reduced + 4 4 dimethylcholesta 8 14 24 trienol C29H46O in the cytosol. 4,4-dimethyl-5a-cholesta-8,24-dien-3b-ol:NADP+ D14-oxidoreductase, no gene assigned.
- 3 O2 + 3 H+ + 3 Nicotinamide adenine dinucleotide phosphate - reduced + Obtusifoliol ⇌ 4 H2O + 3 Nicotinamide adenine dinucleotide phosphate + for + delta8,14 -Sterol in the cytosol. sterol,NADPH:oxygen oxidoreductase (14-methyl cleaving), no gene assigned.
- H+ + Nicotinamide adenine dinucleotide phosphate - reduced + delta8,14 -Sterol ⇌ Nicotinamide adenine dinucleotide phosphate + 4alpha-Methylfecosterol in the cytosol. rxn07314, no gene assigned.
- 4alpha-Methylfecosterol ⇌ 24-Methylene lophenol in the cytosol. rxn07315, no gene assigned.
- amet + 24-Methylene lophenol ⇌ S-Adenosyl-L-homocysteine + 24-Ethylidene lophenol in the cytosol. S-adenosyl-L-methionine:24-methylenelophenol C-methyltransferase, no gene assigned.
- 24-Ethylidene lophenol ⇌ delta7-Avenasterol in the cytosol. rxn07316, no gene assigned.
- delta7-Avenasterol ⇌ 5-Dehydroavenasterol in the cytosol. rxn07317, no gene assigned.
- 5-Dehydroavenasterol ⇌ delta5-Avenasterol in the cytosol. rxn07318, no gene assigned.
- H+ + Nicotinamide adenine dinucleotide phosphate - reduced + delta5-Avenasterol ⇌ Nicotinamide adenine dinucleotide phosphate + Sitosterol in the cytosol. rxn07319, no gene assigned.
- Sitosterol ⇌ Stigmasterol in the cytosol. rxn07320, no gene assigned.
- amet + Zymosterol C27H44O ⇌ S-Adenosyl-L-homocysteine + Fecosterol in the cytosol. S-Adenosyl-L-methionine:zymosterol C-methyltransferase, no gene assigned.
- Fecosterol ⇌ Episterol in the cytosol. C-8 sterol isomerase, no gene assigned.
- 24-Methylene lophenol ⇌ Episterol in the cytosol. rxn07321, no gene assigned.
- Episterol ⇌ 5-Dehydroepisterol in the cytosol. rxn07322, no gene assigned.
- 5-Dehydroepisterol ⇌ 24-Methylenecholesterol in the cytosol. rxn07323, no gene assigned.
- H+ + Nicotinamide adenine dinucleotide phosphate - reduced + 24-Methylenecholesterol ⇌ Nicotinamide adenine dinucleotide phosphate + Campesterol in the cytosol. rxn07324, no gene assigned.
- Nicotinamide adenine dinucleotide phosphate + Episterol ⇌ H+ + Nicotinamide adenine dinucleotide phosphate - reduced + 5,7,24(28)-Ergostatrienol in the cytosol. rxn07336, no gene assigned.
- Nicotinamide adenine dinucleotide phosphate + 5,7,24(28)-Ergostatrienol ⇌ H+ + Nicotinamide adenine dinucleotide phosphate - reduced + 5,7,22,24(28)-Ergostatetraenol in the cytosol. rxn07337, no gene assigned.
- Nicotinamide adenine dinucleotide phosphate + Ergosterol ⇌ H+ + Nicotinamide adenine dinucleotide phosphate - reduced + 5,7,22,24(28)-Ergostatetraenol in the cytosol. ergosterol:NADP+ D24(241)-oxidoreductase, no gene assigned.
- amet + Cycloartenol ⇌ S-Adenosyl-L-homocysteine + 24-Methylenecycloartanol in the cytosol. rxn07312, no gene assigned.
- 24-Methylenecycloartanol ⇌ Cycloeucalenol in the cytosol. rxn07313, no gene assigned.
- Cycloeucalenol ⇌ Obtusifoliol in the cytosol. Cycloeucalenol lyase (cyclopropane-decyclizing), no gene assigned.
- S Squalene 2 3 epoxide C30H50O ⇌ Cycloartenol in the cytosol. (S)-2,3-Epoxysqualene mutase (cyclizing, cycloartenol-forming), no gene assigned.
- O2 + H+ + Nicotinamide adenine dinucleotide - reduced + 5alpha-Cholest-7-en-3beta-ol ⇌ 2 H2O + Nicotinamide adenine dinucleotide + Cholesta-5,7-dien-3beta-ol in the cytosol. 5alpha-cholest-7-en-3beta-ol, NADH:oxygen 5-oxidoreductase, no gene assigned.
- Nicotinamide adenine dinucleotide + Chsterol c ⇌ H+ + Nicotinamide adenine dinucleotide - reduced + Cholesta-5,7-dien-3beta-ol in the cytosol. Cholesterol:NAD+ delta7-oxidoreductase, no gene assigned.
- Nicotinamide adenine dinucleotide phosphate + Chsterol c ⇌ H+ + Nicotinamide adenine dinucleotide phosphate - reduced + Cholesta-5,7-dien-3beta-ol in the cytosol. Cholesterol:NADP+ delta7-oxidoreductase, no gene assigned.
- Cholesta-5,7-dien-3beta-ol + hn ⇌ Calciol; (+)-Vitamin D3 in the cytosol. rxn11981, no gene assigned.
- H2O + Nicotinamide adenine dinucleotide phosphate + 25-Hydroxyvitamin D3 ⇌ O2 + H+ + Nicotinamide adenine dinucleotide phosphate - reduced + Calciol; (+)-Vitamin D3 in the cytosol. rxn06424, no gene assigned.
- O2 + H+ + Nicotinamide adenine dinucleotide phosphate - reduced + 5alpha-Cholest-7-en-3beta-ol ⇌ 2 H2O + Nicotinamide adenine dinucleotide phosphate + Cholesta-5,7-dien-3beta-ol in the cytosol. 5alpha-cholest-7-en-3beta-ol, NADPH:oxygen 5-oxidoreductase, no gene assigned.
- H+ + Nicotinamide adenine dinucleotide phosphate - reduced + 7-Dehydrodesmosterol ⇌ Nicotinamide adenine dinucleotide phosphate + Cholesta-5,7-dien-3beta-ol in the cytosol. rxn11682, no gene assigned.
- 5alpha-Cholest-7-en-3beta-ol ⇌ 5alpha-cholest-8-en-3beta-ol in the cytosol. 5alpha-Cholest-7-en-3beta-ol delta7-delta8-isomerase, no gene assigned.
- H+ + Nicotinamide adenine dinucleotide phosphate - reduced + Zymosterol C27H44O ⇌ Nicotinamide adenine dinucleotide phosphate + 5alpha-cholest-8-en-3beta-ol in the cytosol. rxn03007, no gene assigned.
- O2 + H+ + Nicotinamide adenine dinucleotide phosphate - reduced + 25-Hydroxyvitamin D3 ⇌ H2O + Nicotinamide adenine dinucleotide phosphate + 1-alpha,25-Dihydroxyvitamin D3 in the cytosol. calcidiol,NADPH:oxygen oxidoreductase (1-hydroxylating), no gene assigned.
- hn + Ergosterol ⇌ Vitamin D2; ergocalciferol in the cytosol. rxn11990, no gene assigned.
- Nicotinamide adenine dinucleotide phosphate + 5alpha-Cholest-7-en-3beta-ol ⇌ H+ + Nicotinamide adenine dinucleotide phosphate - reduced + 5alpha-Cholesta-7,24-dien-3beta-ol in the cytosol. lanosterol D24-reductase, no gene assigned.
- AH2 + 7-Dehydrodesmosterol ⇌ A + 5alpha-Cholesta-7,24-dien-3beta-ol in the cytosol. rxn06762, no gene assigned.
- A + Desmosterol; 3beta-cholesta-5,24-dien-3-ol ⇌ AH2 + 7-Dehydrodesmosterol in the cytosol. rxn06464, no gene assigned.
- Zymosterol C27H44O ⇌ 5alpha-Cholesta-7,24-dien-3beta-ol in the cytosol. delta8,24-Cholestadien-3beta-ol delta7-delta8-isomerase, no gene assigned.
- H+ + Nicotinamide adenine dinucleotide phosphate - reduced + 4 4 dimethylzymosterol C29H48O ⇌ Nicotinamide adenine dinucleotide phosphate + 4,4-Dimethyl-5alpha-cholesta-8-en-3beta-ol in the cytosol. rxn11681, no gene assigned.
- 3 O2 + 3 H+ + 3 Nicotinamide adenine dinucleotide phosphate - reduced + 4 4 dimethylzymosterol C29H48O ⇌ 4 H2O + 3 Nicotinamide adenine dinucleotide phosphate + HC02108 in the cytosol. rxn11683, no gene assigned.
- Nicotinamide adenine dinucleotide phosphate + HC02108 ⇌ CO2 + H+ + Nicotinamide adenine dinucleotide phosphate - reduced + HC02109 in the cytosol. rxn07325, no gene assigned.
- H+ + Nicotinamide adenine dinucleotide phosphate - reduced + HC02109 ⇌ Nicotinamide adenine dinucleotide phosphate + 4Alpha-Methylzymosterol in the cytosol. 4alpha-methylzymosterol:NADP+ 3-oxidoreductase, no gene assigned.
- 4Alpha-Methylzymosterol ⇌ Zymosterol C27H44O in the cytosol. rxn07327, no gene assigned.
- Nicotinamide adenine dinucleotide phosphate + Chsterol c ⇌ H+ + Nicotinamide adenine dinucleotide phosphate - reduced + Desmosterol; 3beta-cholesta-5,24-dien-3-ol in the cytosol. rxn01063, no gene assigned.
- Acyl-CoA + Chsterol c ⇌ Coenzyme A + Cholesterol ester in the cytosol. Acyl-CoA:cholesterol O-acyltransferase, no gene assigned.
- H2O + Cholesterol ester ⇌ Fatty acid + Chsterol c in the cytosol. cholesterol ester acylhydrolase, no gene assigned.
- 1,2-Diacyl-sn-glycerol + Chsterol c ⇌ Glyceride + Cholesterol ester in the cytosol. 1,2-Diacyl-sn-glycerol:sterol O-acyltransferase, no gene assigned.